CparvumIowaII (acalvarezy/Crypto_transcriptomics): Transport, extracellular
Organism: an organism or community that the file does not name
16 reactions and 1 gene.
The model file names no subsystems; reactions are grouped by the subsystem or pathway that their identifiers have in BiGG, VMH, KEGG or MetaCyc, so a group may be only a fragment of its pathway.

1. Acetate reversible transport via proton symport
   Acetate [extracellular] + H+ [extracellular] => Acetate [cytoplasm] + H+ [cytoplasm]
   Genes: cgd4_3390-RA-p1

2. Transport of Glycerophosphoric Acid
   Glycerol 3-phosphate [extracellular] => Glycerol 3-phosphate [cytoplasm]

3. L glutamine reversible transport via proton symport
   L-Glutamine [extracellular] + H+ [extracellular] => L-Glutamine [cytoplasm] + H+ [cytoplasm]

4. Transport of ValTrpVal, Extracellular
   H+ [extracellular] + Valyl-Tryptophanyl-Valine [extracellular] => H+ [cytoplasm] + Valyl-Tryptophanyl-Valine [cytoplasm]

5. Hydrogen peroxide transport via diffusion
   Hydrogen peroxide [cytoplasm] => Hydrogen peroxide [extracellular]

6. Oxidized glutathione irreversible uniport
   Oxidized glutathione [extracellular] => Oxidized glutathione [cytoplasm]

7. H2O transport via diffusion
   H2O [cytoplasm] => H2O [extracellular]

8. Transport of LysLysLys, Extracellular
   H+ [extracellular] + Lysyl-Lysyl-Lysine [extracellular] => H+ [cytoplasm] + Lysyl-Lysyl-Lysine [cytoplasm]

9. Transport of ThrThrArg, Extracellular
   H+ [extracellular] + Threonyl-Threonyl-Arginine [extracellular] => H+ [cytoplasm] + Threonyl-Threonyl-Arginine [cytoplasm]

10. Transport of ArgArgLys, Extracellular
   Arginyl-Arginyl-Lysine [extracellular] + H+ [extracellular] => Arginyl-Arginyl-Lysine [cytoplasm] + H+ [cytoplasm]

11. S adenosyl L methionine transport in via proton symport
   S-Adenosyl-L-methionine [extracellular] + H+ [extracellular] => S-Adenosyl-L-methionine [cytoplasm] + H+ [cytoplasm]

12. ADPribose transport
   ADPribose [extracellular] => ADPribose [cytoplasm]

13. Transport of LysValPhe, Extracellular
   H+ [extracellular] + Lysyl-Valyl-Phenylalanine [extracellular] => H+ [cytoplasm] + Lysyl-Valyl-Phenylalanine [cytoplasm]

14. L cysteine reversible transport via proton symport
   L-Cysteine [cytoplasm] + H+ [cytoplasm] => L-Cysteine [extracellular] + H+ [extracellular]

15. Transport of PheThrLys, Extracellular
   H+ [extracellular] + Phenylalanyl-Threonyl-Lysine [extracellular] => H+ [cytoplasm] + Phenylalanyl-Threonyl-Lysine [cytoplasm]

16. Transport of HisLysThr, Extracellular
   H+ [extracellular] + Histidyl-Lysyl-Threonine [extracellular] => H+ [cytoplasm] + Histidyl-Lysyl-Threonine [cytoplasm]